KBase model GCF_000024365.1: Vitamin B6 metabolism
Organism: Nakamurella multipartita DSM 44233
9 reactions and 8 genes.
The model file names no subsystems; reactions are grouped by the subsystem or pathway that their identifiers have in BiGG, VMH, KEGG or MetaCyc, so a group may be only a fragment of its pathway.

- H2O + NAD + D-Erythrose4-phosphate -> NADH + 2 H+ + 4-Phosphoerythronate in the cytosol. D-erythrose 4-phosphate:NAD+ oxidoreductase (EC 1.2.1.72), encoded by NAMU_RS13825. KEGG R01825.
- ATP + Pyridoxal <-> ADP + Pyridoxal phosphate + H+ in the cytosol. ATP:pyridoxal 5'-phosphotransferase (EC 2.7.1.35), encoded by NAMU_RS26545. KEGG R00174.
- H2O + 4-(Phosphonooxy)-threonine -> Phosphate + 4-Hydroxy-L-threonine in the cytosol. O-Phospho-4-hydroxy-L-threonine phospho-lyase (adding water) (EC 4.2.3.1), encoded by NAMU_RS07745 and NAMU_RS10430. KEGG R05086.
- ATP + Pyridoxol <-> ADP + H+ + Pyridoxine phosphate in the cytosol. ATP:pyridoxine 5'-phosphotransferase (EC 2.7.1.-, 2.7.1.35), encoded by NAMU_RS26545. KEGG R01909.
- O2 + Pyridoxine phosphate -> Pyridoxal phosphate + H2O2 in the cytosol. Pyridoxine 5-phosphate:oxygen oxidoreductase (deaminating) (EC 1.4.3.5), encoded by NAMU_RS23320. KEGG R00278.
- ATP + PM <-> ADP + H+ + Pyridoxamine phosphate in the cytosol. ATP:pyridoxal 5'-phosphotransferase (EC 2.7.1.35), encoded by NAMU_RS26545. KEGG R02493.
- H2O + O2 + Pyridoxamine phosphate -> NH3 + Pyridoxal phosphate + H2O2 in the cytosol. Pyridoxamine-5'-phosphate:oxygen oxidoreductase (deaminating) (EC 1.4.3.5), encoded by NAMU_RS23320. KEGG R00277.
- L-Glutamine + Glyceraldehyde3-phosphate + D-Ribulose5-phosphate -> 3 H2O + Phosphate + Pyridoxal phosphate + L-Glutamate + H+ in the cytosol. Pyridoxal 5-phosphate synthase, encoded by NAMU_RS16800 or NAMU_RS16880.
- 2-Oxoglutarate + 4-(Phosphonooxy)-threonine <-> L-Glutamate + 2-Oxo-3-hydroxy-4-phosphobutanoate in the cytosol. O-Phospho-4-hydroxy-L-threonine:2-oxoglutarate aminotransferase (EC 2.6.1.52), encoded by NAMU_RS23330. KEGG R05085.

Genes: NAMU_RS13825, NAMU_RS23320, NAMU_RS26545, NAMU_RS07745, NAMU_RS10430, NAMU_RS16800, NAMU_RS16880, NAMU_RS23330